1392476.3 (emmamglass/PATHGENN): Benzoate degradation
Organism: Staphylococcus aureus subsp. aureus 6850
8 reactions and 10 genes.
The model file names no subsystems; reactions are grouped by the subsystem or pathway that their identifiers have in BiGG, VMH, KEGG or MetaCyc, so a group may be only a fragment of its pathway.
Gene identifiers with a prefix, such as pyg:AWM70_15485, appear to be sequence matches in KEGG and can belong to other species.

reaction | equation | compartment | EC | gene rule | PMID
rxn02144_c: 4-Carboxymethylbut-3-en-4-olide enol-lactonohydrolase | 3-oxoadipate-enol-lactone + H2O <=> 3-Oxoadipate + H+ | cytosol | 3.1.1.24 | pyg:AWM70_15485 or sscu:CEP64_11260 or pgq:FK545_10920 | -
rxn00592_c: 2,3-Dihydroxybenzoate carboxy-lyase | 2,3-Dihydroxybenzoate + H+ => Catechol + CO2 | cytosol | 4.1.1.46 | rpb:RPB_3105 | -
rxn00587_c: Catechol:oxygen 2,3-oxidoreductase(decyclizing) | O2 + Catechol => 2-Hydroxymuconic semialdehyde + H+ | cytosol | 1.13.11.2 | sar:SAR1171 or sau:SA2310 | -
rxn03617_c: 3-hydroxypimeloyl-CoA:NAD+ oxidoreductase | 3-Hydroxypimelyl-CoA + NAD <=> 3-Ketopimelyl-CoA + NADH + H+ | cytosol | 1.1.1.259 | saue:RSAU_000177 | -
rxn03866_c: dicarboxylate 3oxoacyl-coa thiolase (c7:0) | 3-Ketopimelyl-CoA + CoA <=> Glutaryl-CoA + Acetyl-CoA | cytosol | 2.3.1.- | saue:RSAU_000176 | -
rxn07602_c: 2,3-dihydroxybenzenesulfonate 2,3-dioxygenase | 3-Sulfocatechol + H2O + O2 => 2-Hydroxymuconate + 2 H+ + Sulfite | cytosol | 1.13.11.2 | sar:SAR1171 or sau:SA2310 | -
rxn02788_c: 4-oxalocrotonate tautomerase | 2-Hydroxymuconate <=> 4-Oxalocrotonate | cytosol | 5.3.2.-, 5.3.2.6 | sau:SAS044 | -
rxn03089_c: 2-Hydroxy-4-oxobutane-1,2,4-tricarboxylate 2,3-hydro-lyase | 4-Carboxy-4-hydroxy-2-oxoadipate <=> 4-Oxalomesaconate + H2O | cytosol | 4.2.1.83 | mse:Msed_1056 | -

Genes: pyg:AWM70_15485, sscu:CEP64_11260, pgq:FK545_10920, saue:RSAU_000176, rpb:RPB_3105, saue:RSAU_000177, sar:SAR1171, sau:SA2310, sau:SAS044, mse:Msed_1056